Naphthalene degradation in an organism or community that the file does not name
Subsystem of PR_BR_Cellulose (itsamit/BovineGut), a genome-scale metabolic model of an organism or community that the file does not name. It holds 12 reactions and 3 genes.
The model file names no subsystems; reactions are grouped by the subsystem or pathway that their identifiers have in BiGG, VMH, KEGG or MetaCyc, so a group may be only a fragment of its pathway.

- 3-Methylsalicylaldehyde + H2O + NAD <=> 3-Methylsalicylate + NADH + 2 H+ in the c0br. rxn04723 (EC 1.2.1.-), encoded by fig|6666666.1104739.peg.1038.
- (2-Naphthyl)methanol + NAD <=> NADH + H+ + 2-Naphthaldehyde in the c0br. 2 naphthylmethanol NAD plus oxidoreductase (EC 1.1.1.1), encoded by fig|6666666.1104739.peg.953.
- 2-Naphthaldehyde + H2O + NAD <=> 2-Naphthoic acid + NADH + 2 H+ in the c0br. rxn04737 (EC 1.2.1.-), encoded by fig|6666666.1104739.peg.1038.
- Salicylaldehyde + H2O + NAD <=> SALC + NADH + 2 H+ in the c0br. salicylaldehyde:NAD+ oxidoreductase (EC 1.2.1.-, 1.2.1.65), encoded by fig|6666666.1104739.peg.1038.
- 1-Naphthalenemethanol + NAD <=> NADH + H+ + 1-Naphthaldehyde in the c0br. 1 hydroxymethylnaphthalene NAD plus oxidoreductase (EC 1.1.1.1), encoded by fig|6666666.1104739.peg.953.
- 1-Naphthaldehyde + H2O + NAD <=> 1-Naphthoic acid + NADH + 2 H+ in the c0br. rxn04727 (EC 1.2.1.-), encoded by fig|6666666.1104739.peg.1038.
- 4-Hydroxymethylsalicylaldehyde + H2O + NAD <=> 4-Hydroxymethylsalicylate + NADH + 2 H+ in the c0br. rxn04744 (EC 1.2.1.-), encoded by fig|6666666.1104739.peg.1038.
- 3-Methylsalicylaldehyde + H2O + NAD <=> 3-Methylsalicylate + NADH + 2 H+ in the c0pr. rxn04723 (EC 1.2.1.-), encoded by fig|6666666.670881.peg.47.
- 2-Naphthaldehyde + H2O + NAD <=> 2-Naphthoic acid + NADH + 2 H+ in the c0pr. rxn04737 (EC 1.2.1.-), encoded by fig|6666666.670881.peg.47.
- 1-Naphthaldehyde + H2O + NAD <=> 1-Naphthoic acid + NADH + 2 H+ in the c0pr. rxn04727 (EC 1.2.1.-), encoded by fig|6666666.670881.peg.47.
- Salicylaldehyde + H2O + NAD <=> SALC + NADH + 2 H+ in the c0pr. salicylaldehyde:NAD+ oxidoreductase (EC 1.2.1.-, 1.2.1.65), encoded by fig|6666666.670881.peg.47.
- 4-Hydroxymethylsalicylaldehyde + H2O + NAD <=> 4-Hydroxymethylsalicylate + NADH + 2 H+ in the c0pr. rxn04744 (EC 1.2.1.-), encoded by fig|6666666.670881.peg.47.